Carbapenem biosynthesis - Vibrio sp. dhg
KEGG pathway vid00332
Organism: Vibrio sp. dhg (Prokaryotes > Bacteria > other Gammaproteobacteria > Vibrio)
Genes are placed on KEGG's reference pathway by orthology. The organism may not use every step.
Only part of this genome's gene assignments is listed here.
Class: Metabolism > Biosynthesis of other secondary metabolites

Carbapenems are broad-spectrum beta-lactam antibiotics, which are often considered as the antibiotics of last resort. A naturally occurring carbapenem, thienamycin, was first discovered in Streptomyces cattleya. This diagram shows how a simple carbapenem, carbapenem-3-carboxylate, is synthesized from malonyl-CoA and pyrroline-5-carboxylate. For structurally complex carbapenems, such as thienamycin, olivanic acid, epi-thienamycin and carbapenems of the OA-6129 group, uncertainty remains about the mechanism and timing for the inversion of the C-5 carbapenam bridgehead, the desaturation of the C-2/C-3 bond and the attachment of the C-2 and C-6 side chains.

Reactions:
* L-Glutamate => L-Glutamyl 5-phosphate. ATP + L-Glutamate <=> ADP + L-Glutamyl 5-phosphate (R00239, EC 2.7.2.11). Catalysed by glutamate 5-kinase: DBX26_03230.
* L-Glutamyl 5-phosphate => L-Glutamate 5-semialdehyde. L-Glutamate 5-semialdehyde + Orthophosphate + NADP+ <=> L-Glutamyl 5-phosphate + NADPH + H+ (R03313, EC 1.2.1.41). Catalysed by glutamate-5-semialdehyde dehydrogenase: DBX26_03235.
